Miscellaneous in Salmonella enterica subsp enterica serovar Enteritidis str 53 407
Subsystem of AGORA2 Salmonella enterica subsp enterica serovar Enteritidis str 53 407, a genome-scale metabolic model of Salmonella enterica subsp enterica serovar Enteritidis str 53 407, version 2.01. It holds 16 reactions and 31 genes.

1. ADP:alpha-D-aldose-1-phosphate adenylyltransferase (AAPAT)
   ADP + beta-L-Aldose 1-phosphate <=> ADP-aldose + phosphate  (cytosol)
   Genes: WP_001092251.1

2. Amide hydrolase (AMDH)
   Amide + H2O <=> R total + Ammonium  (cytosol)
   Genes: WP_000800208.1 or SEEE3407_RS26410

3. cyclic 2,3-diphosphoglycerate synthase (CSDPGS)
   2,3-bisphosphonato-D-glycerate(5-) + ATP + H+ <=> ADP + Cyclic 2,3-bisphospho-D-glycerate + phosphate  (cytosol)
   Genes: SEEE3407_RS44135 or WP_001219253.1

4. D-Glyceraldehyde 3-phosphate phosphatase (GLYALDPP)
   L-arginine + Glyceraldehyde 3-phosphate <=> H+ + L-N2-(2-Carboxyethyl)arginine + phosphate  (cytosol)
   Genes: WP_000357287.1 or SEEE3407_RS42200

5. Carboxylic Acid Dissociation (H2CO3D), EC 4.2.1.1
   CO2 + H2O <=> H+ + Bicarbonate  (cytosol)
   Genes: (WP_001541566.1 or SEEE3407_RS25860 or SEEE3407_RS32360) or WP_000651591.1
   MetaNetX MNXR2856

6. Peptidylproline Cis-Trans-Isomerase (HMR_9492), EC 5.2.1.8
   Peptidylproline-(Omega=0) <=> Peptidylproline-(Omega=180)  (cytosol)
   Genes: WP_000861341.1 or WP_000969434.1
   Rhea 16240; KEGG R04273

7. Aminoacyl-tRNA Aminoacylhydrolase (HMR_9522), EC 3.1.1.29
   N-Substituted-Aminoacyl-tRNA + H2O => N-Substituted-Amino-Acid + tRNA  (cytosol)
   Genes: SEEE3407_RS24650
   Rhea 54451; KEGG R04238

8. 2-Oxo-acid carboxy-lyase (OACL)
   2-Oxocarboxylate + H+ <=> Aldehyde + CO2  (cytosol)
   Genes: SEEE3407_RS33545

9. primary_alcohol:NAD+ oxidoreductase (POHNADOR)
   Primary alcohol + NAD+ <=> Aldehyde + H+ + NADH  (cytosol)
   Genes: WP_000864924.1 or WP_000152558.1 or SEEE3407_RS35210 or SEEE3407_RS34210 or SEEE3407_RS29840 or WP_000645184.1

10. alcohol:NAD+ oxidoreductase (OHNADOR)
   2-Hydroxymethylnaphthalene + NAD+ <=> 2-Naphthaldehyde + H+ + NADH  (cytosol)
   Genes: SEEE3407_RS34210 or SEEE3407_RS29840 or WP_000864924.1 or SEEE3407_RS35210 or WP_000152558.1 or WP_000645184.1

11. alcohol:NAD+ oxidoreductase (OHOR)
   1-Hydroxymethylnaphthalene + NAD+ <=> 1-Naphthaldehyde + H+ + NADH  (cytosol)
   Genes: SEEE3407_RS29840 or SEEE3407_RS34210 or WP_000864924.1 or WP_000152558.1 or SEEE3407_RS35210 or WP_000645184.1

12. Orthophosphoric-monoester phosphohydrolase (alkaline optimum) (OPMEPH)
   H2O + Phosphate monoester <=> H+ + alcohol + phosphate  (cytosol)
   Genes: WP_000217902.1 or WP_000985570.1

13. NAD+:peptide-diphthamide N-(ADP-D-ribosyl)transferase (PDT)
   NAD+ + Peptide diphthamide <=> H+ + Nicotinamide + Peptide N-(ADP-D-ribosyl)diphthamide  (cytosol)
   Genes: WP_000477838.1 or SEEE3407_RS37710

14. [Acetyl-CoA carboxylase] phosphate phosphohydrolase (PPH)
   [Acetyl-CoA carboxylase] phosphate + H2O <=> [Acetyl-CoA carboxylase] + H+ + phosphate  (cytosol)
   Genes: WP_000482226.1

15. Peroxidase (Multiple Substrates) (PRDX), EC 1.11.1.21, 1.11.1.6, 1.11.1.7
   Hydrogen peroxide + methanol => formaldehyde + 2 H2O  (cytosol)
   Genes: (WP_000019109.1 or SEEE3407_RS30760 or SEEE3407_RS26475 or WP_000488349.1) or (WP_000244731.1 or SEEE3407_RS26475)
   Rhea 30694; KEGG R00602; MetaNetX MNXR103159

16. Secondary_alcohol:NAD+ oxidoreductase (SOHOR)
   Secondary alcohol + NAD+ <=> H+ + Ketone + NADH  (cytosol)
   Genes: WP_000645184.1 or SEEE3407_RS34210 or SEEE3407_RS29840 or WP_000864924.1 or WP_000152558.1 or SEEE3407_RS35210